1-Acyl-sn-glycero-3-phosphoethanolamine (N-C18:0) metabolism (SMP0697724)

Organism: Enterobacter asburiae
Category: Metabolite Pathway / Metabolic
Propagated by homology from SMP0653491

Description
The metabolism of 1-Acyl-sn-glycero-3-phosphoethanolamine compounds represents a tightly coordinated sequence of biosynthetic and degradative processes that connect lipid metabolism with central carbon pathways such as glycolysis. The pathway typically begins with the formation of glycerol 3-phosphate, generated through the NADPH-dependent reduction of dihydroxyacetone phosphate (DHAP) by glycerol-3-phosphate dehydrogenase, linking the lipid pathway to glycolytic intermediates. This glycerol 3-phosphate then serves as a foundational scaffold for phospholipid biosynthesis. In the first acylation step, glycerol-3-phosphate acyltransferase transfers an acyl group from a corresponding acyl-CoA (such as lauroyl-, myristoyl-, or palmitoyl-CoA) to the sn-1 position, producing a lysophosphatidic acid (LysoPA) species. A second acyl chain, typically unsaturated, is added at the sn-2 position by 1-acylglycerol-3-phosphate O-acyltransferase, forming a fully acylated phosphatidic acid (PA). This PA is then activated by CDP-diglyceride synthetase using cytidine triphosphate (CTP) to yield CDP-diacylglycerol (CDP-DG), a key intermediate in the biosynthesis of phospholipids. Through the action of phosphatidylserine synthase, L-serine is incorporated to form phosphatidylserine (PS), which is subsequently decarboxylated by phosphatidylserine decarboxylase to produce phosphatidylethanolamine (PE). This PE can then undergo N-acylation of its ethanolamine headgroup, catalyzed by phospholipase A1, which transfers an additional acyl group (often saturated) from an acyl-CoA to form 1-Acyl-sn-glycero-3-phosphoethanolamine (N-acyl-PE). At this point, the N-acyl-PE molecule may function as a membrane-associated signaling or structural lipid. However, it can also be routed back into central metabolism. Glycerophosphoryl diester phosphodiesterase hydrolyzes the compound to yield 1-acyl-sn-glycerol 3-phosphate, ethanolamine, and a proton. The liberated ethanolamine is further catabolized by ethanolamine ammonia-lyase, which converts it into acetaldehyde and ammonia. Acetaldehyde is then oxidized by acetaldehyde dehydrogenase in the presence of NAD⁺ and Coenzyme A to form acetyl-CoA, a core metabolic intermediate that feeds directly into the TCA cycle or glycolysis via the acetyl-CoA.